A KEGG organism pathway
Organism: Hydrogenophaga sp. ANAO-22 (Prokaryotes > Bacteria > Betaproteobacteria > Hydrogenophaga)
Genes are placed on KEGG's reference pathway by orthology. The organism may not use every step.

[Reactions]
Long-chain acyl-CoA + Primary alcohol => Wax ester. Long-chain acyl-CoA + Long-chain alcohol <=> CoA + Wax ester (R13459, EC 2.3.1.75). Catalysed by wax synthase / diacylglycerol O-acyltransferase: ABSY19_17800.
Long-chain acyl-CoA => Long-chain alcohol. Long-chain acyl-CoA + 2 NADPH + 2 H+ <=> Long-chain alcohol + 2 NADP+ + CoA (R10104, EC 1.2.1.84). Catalysed by alcohol-forming fatty acyl-CoA reductase: ABSY19_17860.

This pathway is Cutin, suberine and wax biosynthesis - Hydrogenophaga sp. ANAO-22.
KEGG pathway hyda00073
Class: Metabolism > Lipid metabolism
